mitoMAP (BondonMickael/M_xanthus-E_coli-Predation): Urea Cycle
Organism: Mus musculus
4 reactions and 8 genes.

- ATP + L-Aspartate + L-Citrulline => H + AMP + Diphosphate + N-(L-Arginino)succinate in the cytosol. ARGSS ATP + L-Citrulline + L-Aspartate --> AMP + Diphosphate + N-(L-Arginino)succinate (EC 6.3.4.5), encoded by Ass1 or ENSG00000130707.
- N-(L-Arginino)succinate <=> Fumarate + L-Arginine in the cytosol. ARGSL N-(L-Arginino)succinate --> Fumarate + L-Arginine (EC 4.3.2.1), encoded by Asl or ENSG00000126522.
- H2O + L-Arginine => L-Ornithine + Urea in the cytosol. ARGN L-Arginine + H2O --> L-Ornithine + Urea (EC 3.5.3.1), encoded by Arg1 or ENSG00000118520.
- H2O + L-Arginine => L-Ornithine + Urea in the mitochondrion. ARGNm L-Arginine + H2O --> L-Ornithine + Urea (EC 3.5.3.1), encoded by Arg2 or ENSG00000081181.

Genes: Arg1, ENSG00000118520, Asl, ENSG00000126522, Ass1, ENSG00000130707, Arg2, ENSG00000081181